Glutathione metabolism in Saccharomyces cerevisiae S288C
Subsystem of The Consensus Genome-Scale Metabolic Model of Yeast (hongzhonglu/digital_cell_course), a genome-scale metabolic model of Saccharomyces cerevisiae S288C. It holds 10 reactions and 16 genes.

- 2 glutathione + hydrogen peroxide → glutathione disulfide + 2 H2O in the mitochondrion. glutathione peroxidase, mitochondria, encoded by GRX5. PMID 12138088. rxnDirection curated (PR #227)
- H+ + hydrogen peroxide + TRX1 → 2 H2O + TRX1 disulphide in the peroxisome. hydrogen peroxide reductase (thioredoxin) (EC 1.11.1.15), encoded by (TRX2 and AHP1) or (TRX1 and AHP1). PMID 14640681. MetaNetX ID curated (PR #220) | model.S(608,437) curated (PR #222)
- NADPH + TRX1 disulphide → NADP(+) + TRX1 in the cytoplasm. thioredoxin reductase (NADPH) (EC 1.8.1.9), encoded by (TRR1 and TRX2) or (TRR1 and TRX1) or TRR1. alternative MetaNetX ID MNXR137353 (PR #220) | model.S(601,796) curated (PR #222)
- H2O + R-S-Cysteinylglycine ⇌ L-glycine + S-Substituted L-cysteine in the cytoplasm. Cys-Gly metallodipeptidase DUG1 (EC 3.4.13.-) (Deficient in utilization of glutathione protein 1) (GSH degradosomal complex subunit DUG1), encoded by DUG1. added after new annotation (PR #142)
- ATP + L-gamma-glutamyl-L-cysteine + L-glycine → ADP + glutathione + H+ + phosphate in the cytoplasm. glutathione synthetase (EC 6.3.2.3), encoded by GSH2.
- glutathione + L-alanine → L-cysteinylglycine + L-gamma-glutamyl-L-alanine in the cytoplasm. g-glutamyltransferase (EC 2.3.2.2, 3.4.19.13), encoded by ECM38.
- H2O + L-cysteinylglycine ⇌ L-cysteine + L-glycine in the cytoplasm. L-cysteinylglycine dipeptidase (EC 3.4.13.-), encoded by DUG1. added after new annotation (PR #142)
- ATP + L-cysteine + L-glutamate → ADP + H+ + L-gamma-glutamyl-L-cysteine + phosphate in the cytoplasm. gamma-glutamylcysteine synthetase (EC 6.3.2.2), encoded by GSH1.
- 2 glutathione + hydrogen peroxide → glutathione disulfide + 2 H2O in the cytoplasm. glutathione peridoxase (EC 1.11.1.15, 1.11.1.9), encoded by URE2 or GPX2 or GRX1 or GRX2 or HYR1 or GPX1. rxnDirection curated (PR #227)
- glutathione → L-cysteinylglycine + 5-oxo-L-proline in the cytoplasm. Glutathione-specific gamma-glutamylcyclotransferase (Gamma-GCG) (EC 4.3.2.-), encoded by GCG1. added after new annotation (PR #142)